D-galactonate degradation in an organism or community that the file does not name
Subsystem of ecoli_k12-draft (kshitijtandon/fisabio-gapseq-workshop), a genome-scale metabolic model of an organism or community that the file does not name. It holds 3 reactions and 4 genes.

- D-Galactonate => H2O + 2-Dehydro-3-deoxy-D-galactonate in the cytosol. D-Galactonate hydro-lyase (EC 4.2.1.140, 4.2.1.6), encoded by YP_026237.1. KEGG R03033; MetaNetX MNXR99957.
- ATP + 2-Dehydro-3-deoxy-D-galactonate => H+ + ADP + 2-Dehydro-3-deoxy-D-galactonate 6-phosphate in the cytosol. ATP:2-dehydro-3-deoxy-galactonokinase (EC 2.7.1.178, 2.7.1.58), encoded by NP_418148.1. KEGG R03387; MetaNetX MNXR97213.
- 2-Dehydro-3-deoxy-D-galactonate 6-phosphate <=> Pyruvate + Glyceraldehyde3-phosphate in the cytosol. 2-dehydro-3-deoxy-D-galactonate-6-phosphate D-glyceraldehyde-3-phosphate-lyase (pyruvate-forming) (EC 4.1.2.55, 4.1.2.21), encoded by NP_416364.1 or YP_026238.1. KEGG R01064; MetaNetX MNXR97220.